Pathway: Nitrogen cycle - Streptomyces aurantiacus
KEGG pathway sgm01310
Organism: Streptomyces aurantiacus (Prokaryotes > Bacteria > Actinomycetota > Streptomyces)
The steps and any description are KEGG's general ones. This genome's genes are matched to them by orthology.
Class: Pathway map

## Assimilatory nitrate reduction, nitrate => ammonia (module M00531, partly present)
Step 1: Nitrate => Nitrite. Nitrite + Acceptor + H2O <=> Nitrate + Reduced acceptor (R00798, EC 1.7.99.-). Catalysed by assimilatory nitrate reductase electron transfer subunit: GCM10017557_56550; assimilatory nitrate reductase catalytic subunit: GCM10017557_56660.
Step 2: Nitrite => Ammonia. Ammonia + 3 NAD+ + 2 H2O <=> Nitrite + 3 NADH + 3 H+ (R00787, EC 1.7.1.15). Catalysed by nitrite reductase (NADH) large subunit: GCM10017557_56540; nitrite reductase (NADH) small subunit: GCM10017557_56530.
